One subsystem of Path2Models BMID000000140578, a genome-scale metabolic model of Mycobacterium sp. (strain Spyr1): 3 reactions and 7 genes.
The model assigns no subsystems; reactions are grouped by the KEGG pathway of their KEGG reaction, so a group may be only a fragment of its pathway. Arrows are two-way because the pipeline did not curate directions.

- H2O + NADP(+) + 2,5-dioxopentanoate <-> 2 H(+) + 2-oxoglutarate + NADPH in the intracellular. 2,5-dioxopentanoate:NADP+ 5-oxidoreductase (EC 1.2.1.-, 1.2.1.26, 1.2.1.3), encoded by Mspyr1_00900 or Mspyr1_09860 or Mspyr1_11810 or Mspyr1_39130 or Mspyr1_42090 or Mspyr1_43690.
- H2O + UDP-D-glucose(2-) + 2 NAD(+) <-> 3 H(+) + 2 NADH(2-) + UDP-alpha-D-glucuronate(3-) in the intracellular. UDP-glucose:NAD+ 6-oxidoreductase (EC 1.1.1.22), encoded by Mspyr1_04850.
- 3 H(+) + NADH(2-) + D-glucarate <-> D-glucurono-6,3-lactone + 2 H2O + NAD(+) in the intracellular. D-Glucuronolactone:NAD+ oxidoreductase (EC 1.2.1.3), encoded by Mspyr1_00900 or Mspyr1_09860 or Mspyr1_11810 or Mspyr1_39130 or Mspyr1_42090 or Mspyr1_43690.

Subsystem: Ascorbate and aldarate metabolism